160491.19 (emmamglass/Bacterial_Pathogens_GENRE_Database): Lysine biosynthesis
Organism: Streptococcus pyogenes str. Manfredo
4 reactions and 9 genes.
The model file names no subsystems; reactions are grouped by the subsystem or pathway that their identifiers have in BiGG, VMH, KEGG or MetaCyc, so a group may be only a fragment of its pathway.
Identifiers like cfm:BJL90_12675 are KEGG genes, often of other species, which seem to stand in for this genome's matching genes.

1. 2-Aminoadipic Aminotransferase, EC 2.6.1.39
   2-Oxoglutarate + L-2-Aminoadipate <=> 2-Oxoadipate + L-Glutamate  (cytosol)
   Genes: cfm:BJL90_12675 or psor:RSJ16_02955 or hhl:Halha_1641

2. N-Succinyl-LL-2,6-diaminoheptanedioate amidohydrolase, EC 3.5.1.18
   N-Succinyl-L-2,6-diaminopimelate + H2O <=> LL-2,6-Diaminopimelate + Succinate  (cytosol)
   Genes: seu:SEQ_0601 or stc:str1127

3. Udp-N-Acetylmuramoyl-L-Alanyl-D-Glutamate:(L)-Meso-2,6-Diaminoheptanedioate Gamma-Ligase (Adp-Forming), EC 6.3.2.13
   meso-2,6-Diaminopimelate + ATP + UDP-N-acetylmuramoyl-L-alanyl-D-glutamate => UDP-N-acetylmuramoyl-L-alanyl-D-gamma-glutamyl-meso-2-6-diaminopimelate + ADP + Phosphate + H+  (cytosol)
   Genes: smur:BWP33_05770

4. UDP-N-acetylmuramoyl-L-alanyl-D-glutamyl-meso-2,6-diaminopimeloyl-D-alanyl-D-alanine synthetase, EC 6.3.2.10, 6.3.2.15
   Ala-Ala + UDP-N-acetylmuramoyl-L-alanyl-D-gamma-glutamyl-meso-2-6-diaminopimelate + ATP <=> UDP-N-acetylmuramoyl-L-alanyl-D-glutamyl-6-carboxy-L-lysyl-D-alanyl- D-alanine + ADP + Phosphate + H+  (cytosol)
   Genes: spf:SpyM50703 or halk:CUU95_12670 or slac:SKTS_14590

Genes: spf:SpyM50703, halk:CUU95_12670, slac:SKTS_14590, cfm:BJL90_12675, psor:RSJ16_02955, hhl:Halha_1641, seu:SEQ_0601, stc:str1127, smur:BWP33_05770